anaerobic energy metabolism (invertebrates, cytosol) in Lactobacillus ultunensis DSM 16047
Subsystem of Generated by homology with MetaCyc database (JunGeng/Microbiota-D3), a genome-scale metabolic model of Lactobacillus ultunensis DSM 16047. It holds 3 reactions and 3 genes.

- L-alanine ⇌ D-alanine in the system. alanine racemase (EC 5.1.1.1), encoded by WP_007126775.1.
- 2-oxoglutarate + L-alanine ⇌ L-glutamate + pyruvate in the system. alanine aminotransferase;alanine:2-oxoglutarate aminotransferase;alanine transaminase;glutamatemdashpyruvate aminotransferase;L-alanine:2-oxoglutarate aminotransferase (EC 2.6.1.2), encoded by WP_007125074.1.
- ADP + phosphoenolpyruvate + H+ → ATP + pyruvate in the system. pyruvate kinase (EC 2.7.1.40), encoded by WP_007125532.1.